One subsystem of DSM27147_S345.asm1 (Gibbons-Lab/2023_cdiff_venturelli), a genome-scale metabolic model of an organism or community that the file does not name: 4 reactions and 1 gene.
The model file names no subsystems; reactions are grouped by the subsystem or pathway that their identifiers have in BiGG, VMH, KEGG or MetaCyc, so a group may be only a fragment of its pathway.

1. Hydrolysis of galactomannan
   Galactomannan(n=4 repeat units mannose, alpha-1,4 man) + 3 H2O -> D-Galactose + 3 D-Mannose  (cytosol)
   Genes: DSM27147_S345_k141_230_70

2. Hydrolysis of galactomannan
   Galactomannan(n=6 repeat units mannose, alpha-1,4 man) + 5 H2O -> 2 D-Galactose + 4 D-Mannose  (cytosol)
   Genes: DSM27147_S345_k141_230_70

3. Hydrolysis of glucomannan
   Glucomannan (n=4 repeat units, glc beta-1,4 man) + 3 H2O -> D-Glucose + 3 D-Mannose  (cytosol)
   Genes: DSM27147_S345_k141_230_70

4. Hydrolysis of glucomannan
   Glucomannan (n=6 repeat units, glc beta-1,4 man) + 5 H2O -> 2 D-Glucose + 4 D-Mannose  (cytosol)
   Genes: DSM27147_S345_k141_230_70

Subsystem: Mannan Metabolism